Citrate cycle (TCA cycle) in Pyrolobus fumarii (strain DSM 11204 / 1A)
Subsystem of Path2Models BMID000000140676, a genome-scale metabolic model of Pyrolobus fumarii (strain DSM 11204 / 1A). It holds 24 reactions and 27 genes.
The model assigns no subsystems; reactions are grouped by the KEGG pathway of their KEGG reaction, so a group may be only a fragment of its pathway. Arrows are two-way because the pipeline did not curate directions.

1. Isocitrate:NADP+ oxidoreductase, EC 1.1.1.42
   H(+) + oxalatosuccinate(3-) + NADPH <=> NADP(+) + isocitrate(3-)  (intracellular)
   Genes: PYRFU_RS05270
   KEGG R01899

2. Isocitrate:NAD+ oxidoreductase (decarboxylating), EC 1.1.1.286, 1.1.1.41
   NAD(+) + isocitrate(3-) <=> NADH(2-) + CO(2) + 2-oxoglutarate  (intracellular)
   Genes: PYRFU_RS05270
   KEGG R00709

3. 2-oxoglutarate:ferredoxin oxidoreductase (decarboxylating), EC 1.2.7.3
   2 H(+) + CO(2) + 2 reduced ferredoxin + succinyl-CoA(5-) <=> CoA + 2 oxidized ferredoxin + 2-oxoglutarate  (intracellular)
   Genes: PYRFU_RS06225 or PYRFU_RS06230 or PYRFU_RS06235 or PYRFU_RS06240 or PYRFU_RS05690
   KEGG R01197

4. R00621, EC 1.2.4.2
   2 H(+) + 2-oxoglutarate + Thiamine diphosphate <=> CO(2) + 3-Carboxy-1-hydroxypropyl-ThPP  (intracellular)
   Genes: PYRFU_RS05690 or PYRFU_RS06225 or PYRFU_RS06230 or PYRFU_RS06235 or PYRFU_RS06240
   KEGG R00621

5. R03316, EC 1.2.4.2
   [Dihydrolipoyllysine-residue succinyltransferase] S-succinyldihydrolipoyllysine + Thiamine diphosphate <=> 3-Carboxy-1-hydroxypropyl-ThPP + Enzyme N6-(lipoyl)lysine  (intracellular)
   Genes: PYRFU_RS05690 or PYRFU_RS06225 or PYRFU_RS06230 or PYRFU_RS06235 or PYRFU_RS06240
   KEGG R03316

6. enzyme N6-(dihydrolipoyl)lysine:NAD+ oxidoreductase, EC 1.8.1.4
   H(+) + NADH(2-) + Enzyme N6-(lipoyl)lysine <=> dihydrolipoylprotein + NAD(+)  (intracellular)
   Genes: PYRFU_RS05690 or PYRFU_RS06225 or PYRFU_RS06230 or PYRFU_RS06235 or PYRFU_RS06240 or porB or PYRFU_RS03495 or PYRFU_RS03500 or PYRFU_RS03505
   KEGG R07618

7. succinyl-CoA:enzyme N6-(dihydrolipoyl)lysine S-succinyltransferase, EC 2.3.1.61
   dihydrolipoylprotein + succinyl-CoA(5-) <=> CoA + [Dihydrolipoyllysine-residue succinyltransferase] S-succinyldihydrolipoyllysine  (intracellular)
   Genes: PYRFU_RS05690 or PYRFU_RS06225 or PYRFU_RS06230 or PYRFU_RS06235 or PYRFU_RS06240
   KEGG R02570

8. acetyl-CoA:enzyme N6-(dihydrolipoyl)lysine S-acetyltransferase, EC 2.3.1.12
   dihydrolipoylprotein + acetyl-CoA(4-) <=> CoA + [Dihydrolipoyllysine-residue acetyltransferase] S-acetyldihydrolipoyllysine  (intracellular)
   Genes: PYRFU_RS05690 or porB or PYRFU_RS03495 or PYRFU_RS03500 or PYRFU_RS03505
   KEGG R02569

9. R03270, EC 1.2.4.1
   H(+) + [Dihydrolipoyllysine-residue acetyltransferase] S-acetyldihydrolipoyllysine + Thiamine diphosphate <=> 2-Hydroxyethyl-ThPP + Enzyme N6-(lipoyl)lysine  (intracellular)
   Genes: PYRFU_RS05690 or porB or PYRFU_RS03495 or PYRFU_RS03500 or PYRFU_RS03505
   KEGG R03270

10. pyruvate:thiamin diphosphate acetaldehydetransferase (decarboxylating), EC 1.2.4.1, 2.2.1.6, 4.1.1.1
   H(+) + H(+) + pyruvate + Thiamine diphosphate <=> CO(2) + 2-Hydroxyethyl-ThPP  (intracellular)
   Genes: ilvB or PYRFU_RS08325 or PYRFU_RS05690 or porB or PYRFU_RS03495 or PYRFU_RS03500 or PYRFU_RS03505
   KEGG R00014

11. pyruvate:ferredoxin 2-oxidoreductase (CoA-acetylating), EC 1.2.7.-, 1.2.7.1
   H(+) + CO(2) + reduced ferredoxin + acetyl-CoA(4-) <=> CoA + oxidized ferredoxin + pyruvate  (intracellular)
   Genes: porB or PYRFU_RS03495 or PYRFU_RS03500 or PYRFU_RS03505 or PYRFU_RS05690 or MetaCyc_GHUY_739_MONOMER or MetaCyc_GHUY_740_MONOMER or MetaCyc_GHUY_1312_MONOMER
   KEGG R01196

12. ATP:oxaloacetate carboxy-lyase (transphosphorylating;phosphoenolpyruvate-forming), EC 4.1.1.49
   CO(2) + ADP + phosphoenolpyruvate <=> ATP + oxaloacetate  (intracellular)
   Genes: ppcA
   KEGG R00341

13. acetyl-CoA:oxaloacetate C-acetyltransferase (thioester-hydrolysing), EC 2.3.3.1, 2.3.3.3, 4.1.3.7
   H2O + acetyl-CoA(4-) + oxaloacetate <=> H(+) + CoA + citrate  (intracellular)
   Genes: PYRFU_RS06410 or MetaCyc_GHUY_1351_MONOMER
   KEGG R00351

14. acetyl-CoA:oxaloacetate C-acetyltransferase [(pro-S)-carboxymethyl-forming, ADP-phosphorylating], EC 2.3.3.8, 4.1.3.6
   CoA + citrate + ATP <=> acetyl-CoA(4-) + oxaloacetate + ADP + phosphate  (intracellular)
   Genes: PYRFU_RS06410
   KEGG R00352

15. (S)-malate:NAD+ oxidoreductase, EC 1.1.1.299, 1.1.1.37, 1.1.1.38
   H(+) + NADH(2-) + oxaloacetate <=> NAD(+) + (S)-malate  (intracellular)
   Genes: PYRFU_RS03110
   KEGG R00342

16. (S)-malate hydro-lyase (fumarate-forming), EC 4.2.1.2
   H2O + fumarate(2-) <=> (S)-malate  (intracellular)
   Genes: PYRFU_RS05170 or PYRFU_RS06250 or MetaCyc_GHUY_1076_MONOMER or MetaCyc_GHUY_1316_MONOMER
   KEGG R01082

17. GTP:oxaloacetate carboxy-lyase (adding GTP;phosphoenolpyruvate-forming), EC 4.1.1.32
   H(+) + oxaloacetate + GTP <=> CO(2) + GDP(2-) + phosphoenolpyruvate  (intracellular)
   Genes: ppcA
   KEGG R00431

18. ITP:oxaloacetate carboxy-lyase (adding ITP; phosphoenolpyruvate-forming), EC 4.1.1.32, 4.1.1.49
   H(+) + CO(2) + phosphoenolpyruvate + IDP <=> ITP(3-) + oxaloacetate  (intracellular)
   Genes: ppcA
   KEGG R00726

19. Succinate:CoA ligase (IDP-forming), EC 6.2.1.4
   H(+) + phosphate + IDP + succinyl-CoA(5-) <=> CoA + succinate(2-) + ITP(3-)  (intracellular)
   Genes: sucD or sucC
   KEGG R00727

20. Succinate:CoA ligase (ADP-forming), EC 6.2.1.4, 6.2.1.5
   ADP + phosphate + succinyl-CoA(5-) <=> CoA + succinate(2-) + ATP  (intracellular)
   Genes: sucD or sucC
   KEGG R00405

21. Succinate:CoA ligase (GDP-forming), EC 6.2.1.4
   H(+) + CoA + succinate(2-) + GTP <=> GDP(2-) + phosphate + succinyl-CoA(5-)  (intracellular)
   Genes: sucD or sucC
   KEGG R00432

22. Succinate:ubiquinone oxidoreductase, EC 1.3.5.1
   succinate(2-) + Ubiquinone <=> Ubiquinol + fumarate(2-)  (intracellular)
   Genes: PYRFU_RS06255 or PYRFU_RS06260
   KEGG R02164

23. oxalosuccinate carboxy-lyase (2-oxoglutarate-forming), EC 1.1.1.41, 1.1.1.42, 4.1.1.-
   H(+) + oxalatosuccinate(3-) <=> CO(2) + 2-oxoglutarate  (intracellular)
   Genes: PYRFU_RS05270
   KEGG R00268

24. citrate hydro-lyase (cis-aconitate-forming), EC 4.2.1.3, 4.2.1.4
   H2O + cis-aconitate(3-) <=> citrate  (intracellular)
   KEGG R01325